Generated by homology with MetaCyc database (JunGeng/Microbiota-D3): adenosine ribonucleotides de novo biosynthesis
Organism: Coprobacillus cateniformis
3 reactions and 3 genes.

- GTP + IMP + L-aspartate => adenylo-succinate + GDP + 2 H+ + phosphate in the system. adenylosuccinate synthetase;adenylosuccinate synthase (EC 6.3.4.4), encoded by HMPREF0273_RS0116920 [WP_008788583.1]. Rhea 15753; KEGG R01135.
- adenylo-succinate <=> AMP + fumarate in the system. adenylosuccinate lyase (EC 4.3.2.2), encoded by purB [WP_008788067.1]. Rhea 16856; KEGG R01083.
- AMP + ATP <=> 2 ADP in the system. adenylate kinase;AMP kinase (EC 2.7.4.3), encoded by HMPREF0273_RS0113755 [WP_008790798.1]. Rhea 12973; KEGG R00127.